One subsystem of Lactobacillus buchneri NRRL B-30929 (Tjmoutinho/Lactobacillus), a genome-scale metabolic model of Lentilactobacillus buchneri NRRL B-30929: 3 reactions and 2 genes.
The model file names no subsystems; reactions are grouped by the subsystem or pathway that their identifiers have in BiGG, VMH, KEGG or MetaCyc, so a group may be only a fragment of its pathway.

- H2O + NADP + 5-(2'-Formylethyl)-4,6-dihydroxypicolinate <=> NADPH + 2 H+ + 5-(2'-Carboxyethyl)-4,6-dihydroxypicolinate in the cytosol. rxn03366 (EC 1.2.1.-), encoded by 511437_._3_._peg_._2076.
- H2O + NAD + 5-(2'-Formylethyl)-4,6-dihydroxypicolinate <=> NADH + 2 H+ + 5-(2'-Carboxyethyl)-4,6-dihydroxypicolinate in the cytosol. rxn03365 (EC 1.2.1.-), encoded by 511437_._3_._peg_._2076.
- H2O + Indole-3-acetamide => NH3 + Indoleacetate in the cytosol. Indole-3-acetamide amidohydrolase (EC 3.5.1.4), encoded by 511437_._3_._peg_._2299.

Subsystem: Tryptophan metabolism